Valine, leucine, and isoleucine metabolism in Bacteroides vulgatus ERR2230095
Subsystem of AGORA2 Bacteroides vulgatus ERR2230095, a genome-scale metabolic model of Bacteroides vulgatus ERR2230095, version 2.01. It holds 23 reactions and 12 genes.

1. (R)-2,3-Dihydroxy-3-methylpentanoate:NADP+ oxidoreductase (23DHMPO), EC 1.1.1.86
   (R)-2,3-Dihydroxy-3-methylpentanoate + Nicotinamide adenine dinucleotide phosphate <-> (R)-3-Hydroxy-3-methyl-2-oxopentanoate + proton + Nicotinamide adenine dinucleotide phosphate - reduced  (cytosol)
   Genes: ERR2230095.contigs.RAST.CDS.2975

2. (S)-2-Aceto-2-hydroxybutanoate isomerase (2AHBUTI), EC 1.1.1.86, 5.4.99.3
   (S)-2-Aceto-2-hydroxybutanoate <-> (R)-3-Hydroxy-3-methyl-2-oxopentanoate  (cytosol)
   Genes: ERR2230095.contigs.RAST.CDS.2975

3. dihydroxy-acid dehydratase (2,3-dihydroxy-3-methylbutanoate) (DHAD1), EC 4.2.1.9
   (R)-2,3-Dihydroxy-3-methylbutanoate -> 3-methyl-2-oxobutanoate + Water  (cytosol)
   Genes: ERR2230095.contigs.RAST.CDS.401

4. 3-methyl-2-oxobutanoate synthase (3MOBS), EC 2.3.3.13, 4.1.3.12
   3-Carboxy-3-hydroxy-4-methylpentanoate + Coenzyme A + proton <-> 3-methyl-2-oxobutanoate + Acetyl-CoA + Water  (cytosol)
   Genes: ERR2230095.contigs.RAST.CDS.2487

5. Valine Transaminase (VALTA), EC 2.6.1.42, 2.6.1.6
   2-Oxoglutarate + L-valine <-> 3-methyl-2-oxobutanoate + L-glutamate  (cytosol)
   Genes: ERR2230095.contigs.RAST.CDS.1281

6. Isoleucine Transaminase (ILETA), EC 2.6.1.42
   2-Oxoglutarate + L-isoleucine <-> 3-methyl-2-oxopentanoate + L-glutamate  (cytosol)
   Genes: ERR2230095.contigs.RAST.CDS.1281

7. 2-oxoisovalerate dehydrogenase (acylating; 3-methyl-2-oxopentanoate) (OIVD3), EC 1.2.1.25
   3-methyl-2-oxopentanoate + Coenzyme A + Nicotinamide adenine dinucleotide -> 2-methylbutanoyl-CoA(4-) + Carbon dioxide + Nicotinamide adenine dinucleotide - reduced  (cytosol)

8. Leucine Transaminase (LEUTA), EC 2.6.1.42, 2.6.1.6, 2.6.1.67
   2-Oxoglutarate + L-leucine <-> 4-methyl-2-oxopentanoate + L-glutamate  (cytosol)
   Genes: ERR2230095.contigs.RAST.CDS.1281

9. 2-oxoisovalerate dehydrogenase (acylating; 4-methyl-2-oxopentaoate) (OIVD1r), EC 1.2.1.25
   4-methyl-2-oxopentanoate + Coenzyme A + Nicotinamide adenine dinucleotide <-> Carbon dioxide + Isovaleryl-CoA + Nicotinamide adenine dinucleotide - reduced  (cytosol)

10. Dihydroxy-acid dehydratase (2,3-dihydroxy-3-methylpentanoate) (DHAD2), EC 4.2.1.9
   (R)-2,3-Dihydroxy-3-methylpentanoate -> 3-methyl-2-oxopentanoate + Water  (cytosol)
   Genes: ERR2230095.contigs.RAST.CDS.401

11. 3-isopropylmalate dehydrogenase (EC 1.1.1.85) (IPMDr)
   3-Carboxy-2-hydroxy-4-methylpentanoate + Nicotinamide adenine dinucleotide <-> 3-Carboxy-4-methyl-2-oxopentanoate + proton + Nicotinamide adenine dinucleotide - reduced  (cytosol)
   Genes: ERR2230095.contigs.RAST.CDS.2483

12. 2-Oxo-4-methyl-3-carboxypentanoate decarboxylation (OMCDC), EC 1.1.1.85
   3-Carboxy-4-methyl-2-oxopentanoate + proton -> 4-methyl-2-oxopentanoate + Carbon dioxide  (cytosol)

13. 3-isopropylmalate dehydratase (IPPMIa), EC 4.2.1.33
   3-Carboxy-2-hydroxy-4-methylpentanoate <-> 2-Isopropylmaleate + Water  (cytosol)
   Genes: ERR2230095.contigs.RAST.CDS.2485 or ERR2230095.contigs.RAST.CDS.2486 or (ERR2230095.contigs.RAST.CDS.2486 and ERR2230095.contigs.RAST.CDS.2485)

14. 2-isopropylmalate hydratase (IPPMIb), EC 4.2.1.33
   2-Isopropylmaleate + Water <-> 3-Carboxy-3-hydroxy-4-methylpentanoate  (cytosol)
   Genes: ERR2230095.contigs.RAST.CDS.2485 or ERR2230095.contigs.RAST.CDS.2486 or (ERR2230095.contigs.RAST.CDS.2485 and ERR2230095.contigs.RAST.CDS.2486)

15. ketol-acid reductoisomerase (2,3-dihydroxy-3-methylbutanoate) (KARA1), EC 1.1.1.86
   (R)-2,3-Dihydroxy-3-methylbutanoate + Nicotinamide adenine dinucleotide phosphate <-> (S)-2-Acetolactate + proton + Nicotinamide adenine dinucleotide phosphate - reduced  (cytosol)
   Genes: ERR2230095.contigs.RAST.CDS.2975

16. 2-Acetolactate pyruvate-lyase (carboxylating) (ACLS_b), EC 2.2.1.6
   (S)-2-Acetolactate + Thiamine diphosphate <-> Hydroxy ethyl Thiamin diphosphate + Pyruvate  (cytosol)
   Genes: ERR2230095.contigs.RAST.CDS.402 and ERR2230095.contigs.RAST.CDS.403

17. (S)-2-Aceto-2-hydroxybutanoate pyruvate-lyase (carboxylating) (ACHBPL), EC 2.2.1.6
   2-Oxobutanoate + Hydroxy ethyl Thiamin diphosphate <-> (S)-2-Aceto-2-hydroxybutanoate + Thiamine diphosphate  (cytosol)
   Genes: ERR2230095.contigs.RAST.CDS.403 and ERR2230095.contigs.RAST.CDS.402

18. pyruvatethiamin diphosphate acetaldehydetransferase (ACLS_a), EC 2.2.1.6
   proton + Pyruvate + Thiamine diphosphate -> Carbon dioxide + Hydroxy ethyl Thiamin diphosphate  (cytosol)
   Genes: ERR2230095.contigs.RAST.CDS.402 and ERR2230095.contigs.RAST.CDS.403

19. (S)-2-Acetolactate isomerase (ALACI), EC 5.4.99.3, 1.1.1.86
   (S)-2-Acetolactate <-> 2-Oxo-3-hydroxyisovalerate  (cytosol)
   Genes: ERR2230095.contigs.RAST.CDS.2975

20. ketol-acid reductoisomerase (2,3-dihydroxy-3-methylbutanoate) (KARA3), EC 1.1.1.86
   (R)-2,3-Dihydroxy-3-methylbutanoate + Nicotinamide adenine dinucleotide phosphate <-> 2-Oxo-3-hydroxyisovalerate + proton + Nicotinamide adenine dinucleotide phosphate - reduced  (cytosol)
   Genes: ERR2230095.contigs.RAST.CDS.2975

21. Leucine oxidation by gut bacteria (LEUO)
   2 Water + 3 L-leucine -> Carbon dioxide + 2 Isocaproate + Isovalerate, 3-Methylbutanoate + 3 Ammonium  (cytosol)

22. Methylmalonyl Coenzyme A Decarboxylase (MMCD), EC 4.1.1.9
   proton + (S)-methylmalonyl-CoA(5-) -> Carbon dioxide + Propanoyl-CoA  (cytosol)
   Genes: (ERR2230095.contigs.RAST.CDS.3473 or ERR2230095.contigs.RAST.CDS.2973) or ERR2230095.contigs.RAST.CDS.3470

23. Valine oxidation by gut bacteria (VALO)
   4 Water + 5 L-valine -> Carbon dioxide + proton + 6 Isobutyrate, 2-Methylpropanoate + 5 Ammonium  (cytosol)